Pathway: Lysine biosynthesis - Riemerella anatipestifer RA-CH-2
KEGG pathway rae00300
Organism: Riemerella anatipestifer RA-CH-2 (Prokaryotes > Bacteria > Bacteroidota > Riemerella)
Derived from the reference map by orthology, which does not show that the pathway is active here.
Class: Metabolism > Amino acid metabolism

[Lysine biosynthesis, succinyl-DAP pathway, aspartate => lysine (module M00016, partly present)]
Step 1: L-Aspartate => 4-Phospho-L-aspartate. ATP + L-Aspartate <=> ADP + 4-Phospho-L-aspartate (R00480, EC 2.7.2.4). Catalysed by aspartate kinase: G148_1000; bifunctional aspartokinase / homoserine dehydrogenase 1: G148_2012.
Step 2: 4-Phospho-L-aspartate => L-Aspartate 4-semialdehyde. L-Aspartate 4-semialdehyde + Orthophosphate + NADP+ <=> 4-Phospho-L-aspartate + NADPH + H+ (R02291, EC 1.2.1.11). Catalysed by aspartate-semialdehyde dehydrogenase: G148_0540.
Step 3: L-Aspartate 4-semialdehyde => (2S,4S)-4-Hydroxy-2,3,4,5-tetrahydrodipicolinate. L-Aspartate 4-semialdehyde + Pyruvate <=> (2S,4S)-4-Hydroxy-2,3,4,5-tetrahydrodipicolinate + H2O (R10147, EC 4.3.3.7). Catalysed by 4-hydroxy-tetrahydrodipicolinate synthase: G148_1608.
Step 4: (2S,4S)-4-Hydroxy-2,3,4,5-tetrahydrodipicolinate => 2,3,4,5-Tetrahydrodipicolinate. 2,3,4,5-Tetrahydrodipicolinate + NAD+ + H2O <=> (2S,4S)-4-Hydroxy-2,3,4,5-tetrahydrodipicolinate + NADH + H+ (R04198, EC 1.17.1.8). Catalysed by 4-hydroxy-tetrahydrodipicolinate reductase: G148_1505. Alternatively: 2,3,4,5-Tetrahydrodipicolinate + NADP+ + H2O <=> (2S,4S)-4-Hydroxy-2,3,4,5-tetrahydrodipicolinate + NADPH + H+ (R04199, EC 1.17.1.8). Catalysed by 4-hydroxy-tetrahydrodipicolinate reductase: G148_1505.
Step 5: 2,3,4,5-Tetrahydrodipicolinate => N-Succinyl-2-L-amino-6-oxoheptanedioate. Succinyl-CoA + 2,3,4,5-Tetrahydrodipicolinate + H2O <=> CoA + N-Succinyl-2-L-amino-6-oxoheptanedioate (R04365, EC 2.3.1.117). Catalysed by 2,3,4,5-tetrahydropyridine-2,6-dicarboxylate N-succinyltransferase: G148_1488.
Step 6: N-Succinyl-2-L-amino-6-oxoheptanedioate <=> N-Succinyl-LL-2,6-diaminoheptanedioate. N-Succinyl-LL-2,6-diaminoheptanedioate + 2-Oxoglutarate <=> N-Succinyl-2-L-amino-6-oxoheptanedioate + L-Glutamate (R04475, EC 2.6.1.17). Catalysed by acetylornithine/N-succinyldiaminopimelate aminotransferase: G148_1968.
Step 7: N-Succinyl-LL-2,6-diaminoheptanedioate => LL-2,6-Diaminoheptanedioate. Reaction R02734. No gene is listed for this step.
Step 8: LL-2,6-Diaminoheptanedioate <=> meso-2,6-Diaminoheptanedioate (R02735, EC 5.1.1.7). Catalysed by diaminopimelate epimerase: G148_1187.
Step 9: meso-2,6-Diaminoheptanedioate => L-Lysine. meso-2,6-Diaminoheptanedioate <=> L-Lysine + CO2 (R00451, EC 4.1.1.20). Catalysed by diaminopimelate decarboxylase: G148_0593.

[Further reactions]
  meso-2,6-Diaminoheptanedioate => UDP-N-acetylmuramoyl-L-alanyl-gamma-D-glutamyl-meso-2,6-diaminopimelate. ATP + UDP-N-acetylmuramoyl-L-alanyl-D-glutamate + meso-2,6-Diaminoheptanedioate <=> ADP + Orthophosphate + UDP-N-acetylmuramoyl-L-alanyl-gamma-D-glutamyl-meso-2,6-diaminopimelate (R02788, EC 6.3.2.13). Catalysed by UDP-N-acetylmuramoyl-L-alanyl-D-glutamate--2,6-diaminopimelate ligase: G148_0569.
  UDP-N-acetylmuramoyl-L-alanyl-gamma-D-glutamyl-meso-2,6-diaminopimelate => UDP-N-acetylmuramoyl-L-alanyl-D-glutamyl-6-carboxy-L-lysyl-D-alanyl-D-alanine. ATP + UDP-N-acetylmuramoyl-L-alanyl-gamma-D-glutamyl-meso-2,6-diaminopimelate + D-Alanyl-D-alanine <=> ADP + Orthophosphate + UDP-N-acetylmuramoyl-L-alanyl-D-glutamyl-6-carboxy-L-lysyl-D-alanyl-D-alanine (R04617, EC 6.3.2.10). Catalysed by Alr-MurF fusion protein: G148_0446; UDP-N-acetylmuramoyl-tripeptide--D-alanyl-D-alanine ligase: G148_1538.
  L-Homoserine <=> L-Aspartate 4-semialdehyde. L-Homoserine + NAD+ <=> L-Aspartate 4-semialdehyde + NADH + H+ (R01773, EC 1.1.1.3). Catalysed by bifunctional aspartokinase / homoserine dehydrogenase 1: G148_2012.
  L-Homoserine <=> L-Aspartate 4-semialdehyde. L-Homoserine + NADP+ <=> L-Aspartate 4-semialdehyde + NADPH + H+ (R01775, EC 1.1.1.3). Catalysed by bifunctional aspartokinase / homoserine dehydrogenase 1: G148_2012.

[Compounds on the reference map, across all species]
Acetyl-CoA; 2-Oxoglutarate; L-Lysine; L-Aspartate; L-Homoserine; 2-Oxoadipate; L-Aspartate 4-semialdehyde; N6-(L-1,3-Dicarboxypropyl)-L-lysine; LL-2,6-Diaminoheptanedioate; meso-2,6-Diaminoheptanedioate; L-2-Aminoadipate; (R)-2-Hydroxybutane-1,2,4-tricarboxylate; 4-Phospho-L-aspartate; L-2-Amino-6-oxoheptanedioate; 2,3,4,5-Tetrahydrodipicolinate; (Z)-But-1-ene-1,2,4-tricarboxylate; L-2-Aminoadipate 6-semialdehyde; N6-Acetyl-LL-2,6-diaminoheptanedioate; N-Succinyl-LL-2,6-diaminoheptanedioate; N-Succinyl-2-L-amino-6-oxoheptanedioate; UDP-N-acetylmuramoyl-L-alanyl-gamma-D-glutamyl-meso-2,6-diaminopimelate; UDP-N-acetylmuramoyl-L-alanyl-D-glutamyl-6-carboxy-L-lysyl-D-alanyl-D-alanine; alpha-Aminoadipoyl-S-acyl enzyme; N-Acetyl-L-2-amino-6-oxopimelate; L-2-Aminoadipate adenylate; Homoisocitrate; L-Pyrrolysine; LysW-gamma-L-alpha-aminoadipate; LysW-gamma-L-alpha-aminoadipyl 6-phosphate; LysW-gamma-L-alpha-aminoadipate 6-semialdehyde; LysW-gamma-L-lysine; (2S,4S)-4-Hydroxy-2,3,4,5-tetrahydrodipicolinate; (2R,3R)-3-Methylornithine; (2R,3R)-3-Methylornithinyl-N6-lysine; (2R,3R)-3-Methylglutamyl-5-semialdehyde-N6-lysine

[Related pathways]
  Glycolysis / Gluconeogenesis; Citrate cycle (TCA cycle); Alanine, aspartate and glutamate metabolism; Glycine, serine and threonine metabolism; Lysine degradation; Peptidoglycan biosynthesis; Pyruvate metabolism
